Pathway: Lipopolysaccharide biosynthesis - rtea
KEGG pathway rtea00540
Organism: rtea
Genes are placed on KEGG's reference pathway by orthology. The organism may not use every step.
Class: Metabolism > Glycan biosynthesis and metabolism

Lipopolysaccharide (LPS) is the major component of the outer membrane of Gram-negative bacteria consisting of three domains: a hydrophobic anchor called lipid A, a non-repeating core oligosaccharide (OS) and a repetitive glycan polymer called O-antigen or O-polysaccharide (O-PS). The enzymes for the biosynthesis of lipid A are well conserved among Gram-negative bacterial species. The core OS connecting lipid A with O-antigen is divided into inner and outer parts. Five core types, K-12 and R1-R4, are identified in Escherichia coli, with the common inner part composed of Kdo (ketodeoxyoctulosonic acid) and Hep (heptose) residues and the outer part made of various sugar residues. O-antigen is the most variable part used for serotyping of pathogenic Escherichia coli, where about 170 types are known. All three domains are involved in toxicity, pathogenicity, antimicrobial resistance and other activities.

Reactions
- UDP-2,3-bis(3-hydroxytetradecanoyl)glucosamine => Lipid X. UDP-2,3-bis(3-hydroxytetradecanoyl)glucosamine + H2O <=> UMP + Lipid X (R04549, EC 3.6.1.54). Catalysed by UDP-2,3-diacylglucosamine hydrolase: HK414_10900.
- UDP-2,3-bis(3-hydroxytetradecanoyl)glucosamine + Lipid X => Lipid A disaccharide. UDP-2,3-bis(3-hydroxytetradecanoyl)glucosamine + Lipid X <=> UDP + Lipid A disaccharide (R04606, EC 2.4.1.182). Catalysed by lipid-A-disaccharide synthase: lpxB (HK414_12485).
- 2,3,2'3'-Tetrakis(3-hydroxytetradecanoyl)-D-glucosaminyl-1,6-beta-D-glucosamine 1,4'-bisphosphate => 3-Deoxy-D-manno-octulosonyl-lipid IV(A). 2,3,2'3'-Tetrakis(3-hydroxytetradecanoyl)-D-glucosaminyl-1,6-beta-D-glucosamine 1,4'-bisphosphate + CMP-3-deoxy-D-manno-octulosonate <=> 3-Deoxy-D-manno-octulosonyl-lipid IV(A) + CMP (R04658, EC 2.4.99.12). Catalysed by 3-deoxy-D-manno-octulosonic-acid transferase: HK414_08405.
- 3-Deoxy-D-manno-octulosonyl-lipid IV(A) => KDO2-lipid IVA. 3-Deoxy-D-manno-octulosonyl-lipid IV(A) + CMP-3-deoxy-D-manno-octulosonate <=> KDO2-lipid IVA + CMP (R05074, EC 2.4.99.13). Catalysed by 3-deoxy-D-manno-octulosonic-acid transferase: HK414_08405.
- KDO2-lipid IVA => Lauroyl-KDO2-lipid IV(A). Dodecanoyl-[acyl-carrier protein] + KDO2-lipid IVA <=> Lauroyl-KDO2-lipid IV(A) + Acyl-carrier protein (R05146, EC 2.3.1.241). Catalysed by Kdo2-lipid IVA lauroyltransferase/acyltransferase: HK414_22890.
- 1-Dephospho-KDO2-lipid A => 1-PEtN-KDO2-lipid A. Phosphatidylethanolamine + 1-Dephospho-KDO2-lipid A <=> Diacylglycerol + 1-PEtN-KDO2-lipid A (R12202, EC 2.7.8.43). Catalysed by lipid A ethanolaminephosphotransferase: HK414_17720.
- Lipid IVB => Deacyl-lipid IVB. Lipid IVB + H2O <=> Deacyl-lipid IVB + (R)-3-Hydroxymyristic acid (R12198, EC 3.1.1.-). Catalysed by lipid A 3-O-deacylase: HK414_00345.
- 2,3,2'3'-Tetrakis(3-hydroxytetradecanoyl)-D-glucosaminyl-1,6-beta-D-glucosamine 1,4'-bisphosphate => Deacyl-lipid IVA. 2,3,2'3'-Tetrakis(3-hydroxytetradecanoyl)-D-glucosaminyl-1,6-beta-D-glucosamine 1,4'-bisphosphate + H2O <=> Deacyl-lipid IVA + (R)-3-Hydroxymyristic acid (R12199, EC 3.1.1.-). Catalysed by lipid A 3-O-deacylase: HK414_00345.
- KDO2-lipid A => KDO2-lipid A 1-(2-aminoethyl diphosphate). Phosphatidylethanolamine + KDO2-lipid A <=> Diacylglycerol + KDO2-lipid A 1-(2-aminoethyl diphosphate) (R11555, EC 2.7.8.43). Catalysed by lipid A ethanolaminephosphotransferase: HK414_17720.
- KDO2-lipid A 1-(2-aminoethyl diphosphate) => KDO2-lipid A 1,4'-bis(2-aminoethyl diphosphate). Phosphatidylethanolamine + KDO2-lipid A 1-(2-aminoethyl diphosphate) <=> Diacylglycerol + KDO2-lipid A 1,4'-bis(2-aminoethyl diphosphate) (R11557, EC 2.7.8.43). Catalysed by lipid A ethanolaminephosphotransferase: HK414_17720.
- 3-Deoxy-D-manno-octulosonate 8-phosphate => 3-Deoxy-D-manno-octulosonate. 3-Deoxy-D-manno-octulosonate 8-phosphate + H2O <=> 3-Deoxy-D-manno-octulosonate + Orthophosphate (R03350, EC 3.1.3.45). Catalysed by 3-deoxy-D-manno-octulosonate 8-phosphate phosphatase (KDO 8-P phosphatase): HK414_28125.
- 3-Deoxy-D-manno-octulosonate => CMP-3-deoxy-D-manno-octulosonate. CTP + 3-Deoxy-D-manno-octulosonate <=> Diphosphate + CMP-3-deoxy-D-manno-octulosonate (R03351, EC 2.7.7.38). Catalysed by 3-deoxy-manno-octulosonate cytidylyltransferase (CMP-KDO synthetase): kdsB (HK414_13535).
- Sedoheptulose 7-phosphate <=> D-glycero-beta-D-manno-Heptose 7-phosphate (R05645, EC 5.3.1.28). Catalysed by D-sedoheptulose 7-phosphate isomerase: HK414_25105.
- D-glycero-beta-D-manno-Heptose 7-phosphate => D-glycero-beta-D-manno-Heptose 1,7-bisphosphate. ATP + D-glycero-beta-D-manno-Heptose 7-phosphate <=> ADP + D-glycero-beta-D-manno-Heptose 1,7-bisphosphate (R05646, EC 2.7.1.167). Catalysed by D-glycero-beta-D-manno-heptose-7-phosphate kinase: rfaE1 (HK414_09650).
- D-glycero-beta-D-manno-Heptose 1,7-bisphosphate => D-glycero-beta-D-manno-Heptose 1-phosphate. D-glycero-beta-D-manno-Heptose 1,7-bisphosphate + H2O <=> D-glycero-beta-D-manno-Heptose 1-phosphate + Orthophosphate (R05647, EC 3.1.3.82). Catalysed by D-glycero-D-manno-heptose 1,7-bisphosphate phosphatase: gmhB (HK414_24795).
- D-glycero-beta-D-manno-Heptose 1-phosphate => ADP-D-glycero-beta-D-manno-heptose. ATP + D-glycero-beta-D-manno-Heptose 1-phosphate <=> Diphosphate + ADP-D-glycero-beta-D-manno-heptose (R05644, EC 2.7.7.70). Catalysed by D-glycero-beta-D-manno-heptose 1-phosphate adenylyltransferase: rfaE2 (HK414_27340).
- Sedoheptulose 7-phosphate <=> D-glycero-alpha-D-manno-Heptose 7-phosphate (R09769, EC 5.3.1.28). Catalysed by D-sedoheptulose 7-phosphate isomerase: HK414_25105.
- D-glycero-alpha-D-manno-Heptose 1,7-bisphosphate => D-glycero-alpha-D-manno-Heptose 1-phosphate. D-glycero-alpha-D-manno-Heptose 1,7-bisphosphate + H2O <=> D-glycero-alpha-D-manno-Heptose 1-phosphate + Orthophosphate (R09771, EC 3.1.3.83). Catalysed by D-glycero-D-manno-heptose 1,7-bisphosphate phosphatase: gmhB.
- Octadecanoyl-[acyl-carrier protein] + H. pylori KDO2-lipid IVA <=> Stearoyl-KDO2-lipid IVA + Acyl-carrier protein (R12193, EC 2.3.1.-). Catalysed by Kdo2-lipid IVA lauroyltransferase/acyltransferase: HK414_22890.
- 3-Deoxy-D-manno-octulosonyl-lipid IV(A) + CMP-3-deoxy-D-manno-octulosonate <=> Di[3-deoxy-D-manno-octulosonyl]-lipid IV(A) + CMP (R06285, EC 2.4.99.13). Catalysed by 3-deoxy-D-manno-octulosonic-acid transferase: HK414_08405.

Other genes on the map
- waaC (HK414_08400): lipopolysaccharide heptosyltransferase I [K02841; EC 2.4.99.23]
- waaF (HK414_01035): lipopolysaccharide heptosyltransferase II [K02843; EC 2.4.99.24]
